kegg_model (ArnaudBelcour/kegg2bipartitegraph): UDP-BacNAc4NAc biosynthesis, UDP-GlcNAc => UDP-BacNAc4NAc
Organism: an organism or community that the file does not name
3 reactions and 7 genes.

1. UDP-N-acetyl-alpha-D-glucosamine hydro-lyase
   UDP-N-acetyl-alpha-D-glucosamine => UDP-2-acetamido-4-dehydro-2,6-dideoxyglucose + H2O  (cytosol)
   Genes: K15912 or K24300 or K24336 or K28372

2. acetyl-CoA:UDP-4-amino-4,6-dideoxy-N-acetyl-alpha-D-glucosamine N-acetyltransferase;
   UDP-2-acetamido-4-amino-2,4,6-trideoxy-alpha-D-glucose + Acetyl-CoA => UDP-N,N'-diacetylbacillosamine + CoA  (cytosol)
   Genes: K15913

3. UDP-4-amino-4,6-dideoxy-N-acetyl-alpha-D-glucosamine:2-oxoglutarate aminotransferase
   UDP-2-acetamido-4-amino-2,4,6-trideoxy-alpha-D-glucose + 2-Oxoglutarate => UDP-2-acetamido-4-dehydro-2,6-dideoxyglucose + L-Glutamate  (cytosol)
   Genes: K15910 or K24280